1702221.0 (lanl/friendlyNets): Histidine metabolism
Organism: Faecalibaculum rodentium
11 reactions and 13 genes.
The model file names no subsystems; reactions are grouped by the subsystem or pathway that their identifiers have in BiGG, VMH, KEGG or MetaCyc, so a group may be only a fragment of its pathway.

1. 5-Amino-2-oxopentanoate:2-oxoglutarate aminotransferase (rxn02320_c0), EC 2.6.1.9
   L-histidinol-phosphate + 2-Oxoglutarate ⇌ imidazole acetol-phosphate + L-Glutamate  (cytosol)
   Genes: aalo17_RS07600

2. 1-(5-phospho-D-ribosyl)-ATP:diphosphate phospho-alpha-D-ribosyl-transferase (rxn00789_c0), EC 2.4.2.17
   ATP + PRPP → Phosphoribosyl-ATP + PPi + H+  (cytosol)
   Genes: aalo17_RS07615 or hisG

3. Phosphoribosyl-ATP pyrophosphohydrolase (rxn02834_c0), EC 3.6.1.31
   H2O + Phosphoribosyl-ATP → PPi + 2 H+ + Phosphoribosyl-AMP  (cytosol)
   Genes: hisE or hisI

4. 1-(5-phospho-D-ribosyl)-AMP 1,6-hydrolase (rxn02835_c0), EC 3.5.4.19
   Phosphoribosyl-AMP + H2O ⇌ phosphoribosylformiminoaicar-phosphate  (cytosol)
   Genes: hisI

5. N-(5'-Phospho-D-ribosylformimino)-5-amino-1- (5''-phospho-D-ribosyl)-4-imidazolecarboxamide ketol-isomerase (rxn03175_c0), EC 5.3.1.16
   H+ + phosphoribosylformiminoaicar-phosphate ⇌ phosphoribulosylformimino-AICAR-phosphate  (cytosol)
   Genes: hisA

6. Imidazole-glycerol-3-phosphate synthase (rxn03135_c0), EC 2.4.2.-, 4.1.3.-, 4.3.2.10
   L-Glutamine + phosphoribulosylformimino-AICAR-phosphate → D-erythro-imidazol-glycerol-phosphate + L-Glutamate + 2 H+ + AICAR  (cytosol)
   Genes: hisF or hisH

7. D-erythro-1-(Imidazol-4-yl)glycerol 3-phosphate hydro-lyase (rxn02473_c0), EC 4.2.1.19
   D-erythro-imidazol-glycerol-phosphate → H2O + imidazole acetol-phosphate  (cytosol)
   Genes: hisB

8. L-Histidinol-phosphate phosphohydrolase (rxn02160_c0), EC 3.1.3.15
   H2O + L-histidinol-phosphate → L-Histidinol + Phosphate  (cytosol)
   Genes: aalo17_RS09810 or aalo17_RS03250

9. L-Histidinol:NAD+ oxidoreductase (rxn02159_c0), EC 1.1.1.23
   NAD + L-Histidinol ⇌ L-Histidinal + NADH + H+  (cytosol)
   Genes: hisD

10. L-Histidinal:NAD+ oxidoreductase (rxn00863_c0), EC 1.1.1.23
   H2O + NAD + L-Histidinal → L-Histidine + NADH + 2 H+  (cytosol)
   Genes: hisD

11. Imidazole acetaldehyde:NAD+ oxidoreductase (rxn02853_c0), EC 1.2.1.3
   Imidazole acetaldehyde + H2O + NAD → 4-Imidazoleacetate + NADH + 2 H+  (cytosol)
   Genes: aalo17_RS00355